Pathway: Biosynthesis of various plant secondary metabolites - Pseudomonas putida S16
KEGG pathway ppt00999
Organism: Pseudomonas putida S16 (Prokaryotes > Bacteria > other Gammaproteobacteria > Pseudomonas)
Projected from a reference pathway through KEGG orthologs, so not all of it need apply to this organism.
Class: Metabolism > Biosynthesis of other secondary metabolites

[Reactions]
  L-Methionine => S-Adenosyl-L-methionine. Orthophosphate + Diphosphate + S-Adenosyl-L-methionine <=> ATP + L-Methionine + H2O (R00177, EC 2.5.1.6). Catalysed by S-adenosylmethionine synthetase: PPS_4811.
  cis-beta-D-Glucosyl-2-hydroxycinnamate => cis-2-Hydroxycinnamate. cis-beta-D-Glucosyl-2-hydroxycinnamate + H2O <=> cis-2-Hydroxycinnamate + D-Glucose (R04998, EC 3.2.1.21). Catalysed by beta-glucosidase: PPS_4247.
  3-Dehydroshikimate => 3,5-Dehydroshikimate. 3-Dehydroshikimate + NADP+ <=> 3,5-Dehydroshikimate + NADPH + H+ (R12885, EC 1.1.1.25). Catalysed by shikimate dehydrogenase: PPS_0037.
